One subsystem of KBase model GCF_001514455.1, a genome-scale metabolic model of Serratia fonticola: 13 reactions and 9 genes.
The model file names no subsystems; reactions are grouped by the subsystem or pathway that their identifiers have in BiGG, VMH, KEGG or MetaCyc, so a group may be only a fragment of its pathway.

1. dimethyallyl diphosphate:NADP+ oxidoreductase, EC 1.17.1.2
   NADPH + H+ + 1-Hydroxy-2-methyl-2-butenyl 4-diphosphate => H2O + NADP + DMAPP  (cytosol)
   Genes: AV650_RS07360

2. Isopentenyl-diphosphate delta3-delta2-isomerase, EC 5.3.3.2
   Isopentenyldiphosphate <=> DMAPP  (cytosol)
   Genes: AV650_RS06600

3. Dimethylallyl-diphosphate:isopentenyl-diphosphate, EC 2.5.1.1
   Isopentenyldiphosphate + DMAPP => PPi + H+ + Geranyldiphosphate  (cytosol)
   Genes: AV650_RS05875 and AV650_RS09755

4. Geranyl-diphosphate:isopentenyl-diphosphate geranyltrans-transferase, EC 2.5.1.10
   Isopentenyldiphosphate + Geranyldiphosphate => PPi + H+ + Farnesyldiphosphate  (cytosol)
   Genes: AV650_RS05875 and AV650_RS09755

5. trans,trans-Farnesyl-diphosphate:isopentenyl-diphosphate farnesyltranstransferase, EC 2.5.1.29
   Isopentenyldiphosphate + Farnesyldiphosphate => PPi + H+ + Geranylgeranyl diphosphate  (cytosol)
   Genes: AV650_RS05875

6. Undecaprenyl diphosphate synthase, EC 2.5.1.31
   8 Isopentenyldiphosphate + Farnesyldiphosphate <=> 8 PPi + 8 H+ + Bactoprenyl diphosphate  (cytosol)
   Genes: AV650_RS24470

7. 1-Deoxy-D-xylulose-5-phosphate isomeroreductase, EC 1.1.1.267
   NADP + 2-C-methyl-D-erythritol4-phosphate <=> NADPH + H+ + 1-deoxy-D-xylulose5-phosphate  (cytosol)
   Genes: AV650_RS24475

8. 1-hydroxy-2-methyl-2-(E)-butenyl 4-diphosphate reductase (dmpp), EC 1.17.1.2
   NADH + H+ + 1-Hydroxy-2-methyl-2-butenyl 4-diphosphate => H2O + NAD + DMAPP  (cytosol)
   Genes: AV650_RS07360

9. isopentenyl-diphosphate:NAD+ oxidoreductase, EC 1.17.1.2
   NADH + H+ + 1-Hydroxy-2-methyl-2-butenyl 4-diphosphate => H2O + NAD + Isopentenyldiphosphate  (cytosol)
   Genes: AV650_RS07360

10. CTP: 2-C-Methyl-D-erythritol 4-phosphate cytidylyltransferase, EC 2.7.7.60
   CTP + 2-C-methyl-D-erythritol4-phosphate <=> PPi + 4--cytidine5-diphospho-2-C-methyl-D-erythritol  (cytosol)
   Genes: AV650_RS08085

11. ATP:4-(Cytidine 5'-diphospho)-2-C-methyl-D-erythritol 2-phosphotransferase, EC 2.7.1.148
   ATP + 4--cytidine5-diphospho-2-C-methyl-D-erythritol <=> ADP + H+ + 2-phospho-4--cytidine5-diphospho-2-C-methyl-D-erythritol  (cytosol)
   Genes: AV650_RS18755

12. 2-Phospho-4-(cytidine 5'-diphospho)-2-C-methyl-D-erythritol CMP-lyase (cyclizing), EC 4.6.1.12
   2-phospho-4--cytidine5-diphospho-2-C-methyl-D-erythritol <=> CMP + 2-C-methyl-D-erythritol2-4-cyclodiphosphate  (cytosol)
   Genes: AV650_RS08090

13. isopentenyl-diphosphate:NAD(P)+ oxidoreductase, EC 1.17.1.2
   NADPH + H+ + 1-Hydroxy-2-methyl-2-butenyl 4-diphosphate => H2O + NADP + Isopentenyldiphosphate  (cytosol)
   Genes: AV650_RS07360

Genes: AV650_RS07360, AV650_RS05875, AV650_RS24475, AV650_RS06600, AV650_RS08090, AV650_RS18755, AV650_RS08085, AV650_RS09755, AV650_RS24470

Subsystem: Terpenoid backbone biosynthesis